HS (PaulineGHG/aucomana): D-arabinose degradation I
Organism: an organism or community that the file does not name
4 reactions and 5 genes.

- D-Arabinose <-> D-ribulose in the cytosol. L-fucose isomerase, encoded by EcHS_A2946.
- D-ribulose + ATP -> H+ + D-ribulose 1-phosphate + ADP in the cytosol. L-fuculokinase, encoded by EcHS_A2947.
- D-ribulose 1-phosphate -> glycolaldehyde + glycerone phosphate in the cytosol. L-fuculose phosphate aldolase, encoded by (EcHS_A2944) or (EcHS_A2876).
- glycolaldehyde + H2O + NAD+ -> glycolate + NADH + 2 H+ in the cytosol. aldehyde dehydrogenase A, encoded by EcHS_A1498.